A KEGG organism pathway
Organism: Candidatus Protochlamydia amoebophila (Prokaryotes > Bacteria > Chlamydiota > Protochlamydia)
Derived from the reference map by orthology, which does not show that the pathway is active here.

Reaction sequence 1
1) D-Glucose 1-phosphate => dTDP-glucose. dTTP + D-Glucose 1-phosphate <=> Diphosphate + dTDP-glucose (R02328, EC 2.7.7.24). Catalysed by glucose-1-phosphate thymidylyltransferase: PC_RS00595.
2) dTDP-glucose => dTDP-4-oxo-6-deoxy-D-glucose. dTDP-glucose <=> dTDP-4-oxo-6-deoxy-D-glucose + H2O (R06513, EC 4.2.1.46). Catalysed by dTDP-glucose 4,6-dehydratase: PC_RS00610.
3) dTDP-4-oxo-6-deoxy-D-glucose <=> dTDP-4-dehydro-beta-L-rhamnose (R06514, EC 5.1.3.13). Catalysed by dTDP-4-dehydrorhamnose 3,5-epimerase: PC_RS00600.
4) dTDP-4-dehydro-beta-L-rhamnose => dTDP-L-rhamnose. dTDP-L-rhamnose + NADP+ <=> dTDP-4-dehydro-beta-L-rhamnose + NADPH + H+ (R02777, EC 1.1.1.133). Catalysed by dTDP-4-dehydrorhamnose reductase: PC_RS00605.

Reaction sequence 2
1) D-Fructose 6-phosphate => D-Glucosamine 6-phosphate. L-Glutamine + D-Fructose 6-phosphate <=> L-Glutamate + D-Glucosamine 6-phosphate (R00768, EC 2.6.1.16). Catalysed by glutamine---fructose-6-phosphate transaminase (isomerizing): PC_RS06280.
2) D-Glucosamine 6-phosphate => alpha-D-Glucosamine 1-phosphate. alpha-D-Glucosamine 1-phosphate <=> D-Glucosamine 6-phosphate (R02060, EC 5.4.2.10). Catalysed by phosphoglucosamine mutase: PC_RS06285.
3) alpha-D-Glucosamine 1-phosphate => N-Acetyl-alpha-D-glucosamine 1-phosphate. Acetyl-CoA + alpha-D-Glucosamine 1-phosphate <=> CoA + N-Acetyl-alpha-D-glucosamine 1-phosphate (R05332, EC 2.3.1.157). Catalysed by glucosamine-1-phosphate N-acetyltransferase: PC_RS09580.
4) N-Acetyl-alpha-D-glucosamine 1-phosphate => UDP-N-acetyl-alpha-D-glucosamine. UTP + N-Acetyl-alpha-D-glucosamine 1-phosphate <=> Diphosphate + UDP-N-acetyl-alpha-D-glucosamine (R00416, EC 2.7.7.23). Catalysed by UDP-N-acetylglucosamine/UDP-N-acetylgalactosamine diphosphorylase: PC_RS00075.

Reaction sequence 3
1) UDP-glucose => UDP-glucuronate. UDP-glucose + H2O + 2 NAD+ <=> UDP-glucuronate + 2 NADH + 2 H+ (R00286, EC 1.1.1.22). Catalysed by UDPglucose 6-dehydrogenase: PC_RS08115.
2) UDP-glucuronate <=> UDP-D-galacturonate (R01385, EC 5.1.3.6). Catalysed by UDP-glucuronate 4-epimerase: PC_RS00385.

Reaction sequence 4
1) D-Fructose 6-phosphate => D-Glucosamine 6-phosphate. Reaction R00768 (PC_RS06280), as in step 1 of reaction sequence 2.
2) D-Glucosamine 6-phosphate => alpha-D-Glucosamine 1-phosphate. Reaction R02060 (PC_RS06285), as in step 2 of reaction sequence 2.
3) alpha-D-Glucosamine 1-phosphate => N-Acetyl-alpha-D-glucosamine 1-phosphate. Reaction R05332 (PC_RS09580), as in step 3 of reaction sequence 2.
4) N-Acetyl-alpha-D-glucosamine 1-phosphate => UDP-N-acetyl-alpha-D-glucosamine. Reaction R00416 (PC_RS00075), as in step 4 of reaction sequence 2.
5) UDP-N-acetyl-alpha-D-glucosamine => UDP-N-acetyl-3-(1-carboxyvinyl)-D-glucosamine. Phosphoenolpyruvate + UDP-N-acetyl-alpha-D-glucosamine <=> UDP-N-acetyl-3-(1-carboxyvinyl)-D-glucosamine + Orthophosphate (R00660, EC 2.5.1.7). Catalysed by UDP-N-acetylglucosamine 1-carboxyvinyltransferase: PC_RS01110.
6) UDP-N-acetyl-3-(1-carboxyvinyl)-D-glucosamine => UDP-N-acetylmuramate. UDP-N-acetylmuramate + NAD+ <=> UDP-N-acetyl-3-(1-carboxyvinyl)-D-glucosamine + NADH + H+ (R03191, EC 1.3.1.98). Catalysed by UDP-N-acetylmuramate dehydrogenase: PC_RS07770. Alternatively: UDP-N-acetylmuramate + NADP+ <=> UDP-N-acetyl-3-(1-carboxyvinyl)-D-glucosamine + NADPH + H+ (R03192, EC 1.3.1.98). Catalysed by UDP-N-acetylmuramate dehydrogenase: PC_RS07770.

Reaction sequence 5 (genes listed for only part of it)
1) Sedoheptulose 7-phosphate <=> D-glycero-beta-D-manno-Heptose 7-phosphate (R05645, EC 5.3.1.28). Catalysed by D-sedoheptulose 7-phosphate isomerase: PC_RS08570.
2) D-glycero-beta-D-manno-Heptose 7-phosphate => D-glycero-beta-D-manno-Heptose 1,7-bisphosphate. ATP + D-glycero-beta-D-manno-Heptose 7-phosphate <=> ADP + D-glycero-beta-D-manno-Heptose 1,7-bisphosphate (R05646, EC 2.7.1.167). Catalysed by D-glycero-beta-D-manno-heptose-7-phosphate kinase: PC_RS07600.
3) D-glycero-beta-D-manno-Heptose 1,7-bisphosphate => D-glycero-beta-D-manno-Heptose 1-phosphate. Reaction R05647. No gene is listed for this step.
4) D-glycero-beta-D-manno-Heptose 1-phosphate => ADP-D-glycero-beta-D-manno-heptose. ATP + D-glycero-beta-D-manno-Heptose 1-phosphate <=> Diphosphate + ADP-D-glycero-beta-D-manno-heptose (R05644, EC 2.7.7.70). Catalysed by D-glycero-beta-D-manno-heptose 1-phosphate adenylyltransferase: PC_RS02240.
5) ADP-D-glycero-beta-D-manno-heptose <=> ADP-L-glycero-beta-D-manno-heptose (R05176, EC 5.1.3.20). Catalysed by ADP-L-glycero-D-manno-heptose 6-epimerase: PC_RS07605.

Reaction sequence 6 (genes listed for only part of it)
1) D-Ribulose 5-phosphate => D-Arabinose 5-phosphate. D-Arabinose 5-phosphate <=> D-Ribulose 5-phosphate (R01530, EC 5.3.1.13). Catalysed by arabinose-5-phosphate isomerase: PC_RS08545.
2) D-Arabinose 5-phosphate => 3-Deoxy-D-manno-octulosonate 8-phosphate. 3-Deoxy-D-manno-octulosonate 8-phosphate + Orthophosphate <=> Phosphoenolpyruvate + D-Arabinose 5-phosphate + H2O (R03254, EC 2.5.1.55). Catalysed by 2-dehydro-3-deoxyphosphooctonate aldolase (KDO 8-P synthase): PC_RS01780.
3) 3-Deoxy-D-manno-octulosonate 8-phosphate => 3-Deoxy-D-manno-octulosonate. Reaction R03350. No gene is listed for this step.
4) 3-Deoxy-D-manno-octulosonate => CMP-3-deoxy-D-manno-octulosonate. CTP + 3-Deoxy-D-manno-octulosonate <=> Diphosphate + CMP-3-deoxy-D-manno-octulosonate (R03351, EC 2.7.7.38). Catalysed by 3-deoxy-manno-octulosonate cytidylyltransferase (CMP-KDO synthetase): PC_RS03970.

Further reactions
* UDP-N-acetyl-alpha-D-glucosamine => UDP-2-acetamido-2,6-dideoxy-beta-L-arabino-hexos-4-ulose. UDP-N-acetyl-alpha-D-glucosamine <=> UDP-2-acetamido-2,6-dideoxy-beta-L-arabino-hexos-4-ulose + H2O (R09697, EC 4.2.1.115). Catalysed by UDP-N-acetylglucosamine 4,6-dehydratase: PC_RS01715.
* D-Mannose 6-phosphate <=> D-Mannose 1-phosphate (R01818, EC 5.4.2.8). Catalysed by phosphomannomutase: PC_RS06090.
* N-Acetyl-alpha-D-galactosamine 1-phosphate => UDP-N-acetyl-D-galactosamine. UTP + N-Acetyl-alpha-D-galactosamine 1-phosphate <=> Diphosphate + UDP-N-acetyl-D-galactosamine (R10183, EC 2.7.7.83). Catalysed by UDP-N-acetylglucosamine/UDP-N-acetylgalactosamine diphosphorylase: PC_RS00075.
* Sedoheptulose 7-phosphate <=> D-glycero-alpha-D-manno-Heptose 7-phosphate (R09769, EC 5.3.1.28). Catalysed by D-sedoheptulose 7-phosphate isomerase: PC_RS08570.
* alpha-D-Glucose => alpha-D-Glucose 6-phosphate. ATP + alpha-D-Glucose <=> ADP + alpha-D-Glucose 6-phosphate (R01786, EC 2.7.1.2). Catalysed by glucokinase: PC_RS04510.
* UDP-glucose <=> UDP-alpha-D-galactose (R00291, EC 5.1.3.2). Catalysed by UDP-glucose 4-epimerase: PC_RS02660, PC_RS06265.
* D-Glucose 1-phosphate => ADP-glucose. ATP + D-Glucose 1-phosphate <=> Diphosphate + ADP-glucose (R00948, EC 2.7.7.27). Catalysed by glucose-1-phosphate adenylyltransferase: PC_RS00530.
* alpha-D-Glucose 6-phosphate <=> D-Fructose 6-phosphate (R13199, EC 5.3.1.9). Catalysed by glucose-6-phosphate isomerase: PC_RS03760.

Name of this pathway: Biosynthesis of nucleotide sugars - Candidatus Protochlamydia amoebophila
KEGG pathway pcu01250
Class: Pathway map

Modules complete in this genome
* dTDP-L-Rha biosynthesis, Glc-1P => dTDP-L-Rha (M00793)
* UDP-GlcNAc biosynthesis, prokaryotes, Fru-6P => UDP-GlcNAc (M00909)
* UDP-GlcA/GalA biosynthesis, UDP-Glc => UDP-GlcA => UDP-GalA (M00999)
